A KEGG organism pathway
Organism: Burkholderia thailandensis H0587 (Prokaryotes > Bacteria > Betaproteobacteria > Burkholderia)
The steps and any description are KEGG's general ones. This genome's genes are matched to them by orthology.

## Reaction sequence 1
1) L-Glutamate => N-Acetyl-L-glutamate. Acetyl-CoA + L-Glutamate <=> CoA + N-Acetyl-L-glutamate (R00259, EC 2.3.1.1). Catalysed by glutamate N-acetyltransferase / amino-acid N-acetyltransferase: argJ (BTL_800); amino-acid N-acetyltransferase: argA (BTL_1541).
2) N-Acetyl-L-glutamate => N-Acetyl-L-glutamate 5-phosphate. ATP + N-Acetyl-L-glutamate <=> ADP + N-Acetyl-L-glutamate 5-phosphate (R02649, EC 2.7.2.8). Catalysed by acetylglutamate kinase: argB (BTL_214).
3) N-Acetyl-L-glutamate 5-phosphate => N-Acetyl-L-glutamate 5-semialdehyde. N-Acetyl-L-glutamate 5-semialdehyde + Orthophosphate + NADP+ <=> N-Acetyl-L-glutamate 5-phosphate + NADPH + H+ (R03443, EC 1.2.1.38). Catalysed by N-acetyl-gamma-glutamyl-phosphate reductase: argC (BTL_535).
4) N-Acetyl-L-glutamate 5-semialdehyde => N-Acetylornithine. N-Acetylornithine + 2-Oxoglutarate <=> N-Acetyl-L-glutamate 5-semialdehyde + L-Glutamate (R02283, EC 2.6.1.11). Catalysed by acetylornithine/N-succinyldiaminopimelate aminotransferase: argD (BTL_2910).
5) N-Acetylornithine => L-Ornithine. N-Acetylornithine + H2O <=> Acetate + L-Ornithine (R00669, EC 3.5.1.16). Catalysed by acetylornithine deacetylase: argE (BTL_1769). Alternatively: N-Acetylornithine + L-Glutamate <=> L-Ornithine + N-Acetyl-L-glutamate (R02282, EC 2.3.1.35). Catalysed by glutamate N-acetyltransferase / amino-acid N-acetyltransferase: argJ.

## Reaction sequence 2
1) Carbamoyl phosphate + L-Ornithine => L-Citrulline. Carbamoyl phosphate + L-Ornithine <=> Orthophosphate + L-Citrulline (R01398, EC 2.1.3.3). Catalysed by ornithine carbamoyltransferase: argF (BTL_2064), argF (BTL_2969).
2) L-Citrulline + L-Aspartate => N-(L-Arginino)succinate. ATP + L-Citrulline + L-Aspartate <=> AMP + Diphosphate + N-(L-Arginino)succinate (R01954, EC 6.3.4.5). Catalysed by argininosuccinate synthase: argG (BTL_90).
3) N-(L-Arginino)succinate => L-Arginine + Fumarate. N-(L-Arginino)succinate <=> Fumarate + L-Arginine (R01086, EC 4.3.2.1). Catalysed by argininosuccinate lyase: BTL_1656, argH (BTL_2829).

## Reaction sequence 3 (genes listed for only part of it)
1) Ammonia => L-Glutamine. ATP + L-Glutamate + Ammonia <=> ADP + Orthophosphate + L-Glutamine (R00253, EC 6.3.1.2). Catalysed by glutamine synthetase: BTL_1520, glnA (BTL_1548), BTL_4713.
2) L-Glutamine => Carbamoyl phosphate. 2 ATP + L-Glutamine + HCO3- + H2O <=> 2 ADP + Orthophosphate + L-Glutamate + Carbamoyl phosphate (R00575, EC 6.3.5.5). Catalysed by carbamoyl-phosphate synthase large subunit: carB (BTL_2430); carbamoyl-phosphate synthase small subunit: carA (BTL_2432).
3) Carbamoyl phosphate => L-Citrulline. Reaction R01398 (argF), as in step 1 of reaction sequence 2.
4) L-Citrulline => N-(L-Arginino)succinate. Reaction R01954 (argG), as in step 2 of reaction sequence 2.
5) N-(L-Arginino)succinate => L-Arginine. Reaction R01086 (BTL_1656, argH), as in step 3 of reaction sequence 2.
6) L-Arginine => CO2 + Ammonia. Reaction R13308. No gene is listed for this step.

## Further reactions
  N-Acetyl-L-citrulline => L-Citrulline. N-Acetyl-L-citrulline + H2O <=> Acetate + L-Citrulline (R09107, EC 3.5.1.16). Catalysed by acetylornithine deacetylase: argE.
  L-Glutamate <=> Ammonia. L-Glutamate + NAD+ + H2O <=> 2-Oxoglutarate + Ammonia + NADH + H+ (R00243, EC 1.4.1.3). Catalysed by glutamate dehydrogenase (NAD(P)+): BTL_918.
  Ammonia <=> Carbamoyl phosphate. ATP + Ammonia + HCO3- <=> ADP + Carbamoyl phosphate + H2O (R00150, EC 2.7.2.2). Catalysed by carbamate kinase: arcC (BTL_2065).
  L-Glutamate <=> Ammonia. L-Glutamate + NADP+ + H2O <=> 2-Oxoglutarate + Ammonia + NADPH + H+ (R00248, EC 1.4.1.3). Catalysed by glutamate dehydrogenase (NAD(P)+): BTL_918.
  L-Arginine <=> L-Citrulline. L-Arginine + H2O <=> L-Citrulline + Ammonia (R00552, EC 3.5.3.6). Catalysed by arginine deiminase: arcA (BTL_2063).
  L-Glutamine => Ammonia. L-Glutamine + H2O <=> L-Glutamate + Ammonia (R00256, EC 3.5.1.2, 6.3.5.5). Catalysed by glutaminase: glsA (BTL_4555); carbamoyl-phosphate synthase large subunit: carB; carbamoyl-phosphate synthase small subunit: carA.
  Urea => Ammonia + HCO3-. Urea + 2 H2O <=> HCO3- + 2 Ammonia (R13420, EC 3.5.1.5). Catalysed by urease subunit alpha: ureC (BTL_1169); urease subunit beta: ureB (BTL_1170); urease subunit gamma: ureA (BTL_1171).
  2-Oxoglutarate => L-Glutamate. L-Alanine + 2-Oxoglutarate <=> Pyruvate + L-Glutamate (R00258, EC 2.6.1.2). Catalysed by alanine-synthesizing transaminase: BTL_1872.

The pathway described above: Arginine biosynthesis - Burkholderia thailandensis H0587
KEGG pathway btz00220
Class: Metabolism > Amino acid metabolism

## Modules complete in this genome
  Ornithine biosynthesis, glutamate => ornithine (M00028)
  Arginine biosynthesis, ornithine => arginine (M00844)
